Gut microbiome atlas model msp_0772: Reactions with no subsystem (part 1 of 2)
Organism: Clostridiales bacterium 1 7 47FAA  & VE202-28 (metagenomic species pangenome msp_0772)
353 reactions.

- NADH + H+ + CoA-disulfide => NAD + 2 CoA in the cytosol. CoA:NAD+ oxidoreductase (EC 1.8.1.14), no gene assigned.
- NADH + H+ + Oxidized glutathione => NAD + 2 GSH in the cytosol. glutathione:NAD+ oxidoreductase (EC 1.8.1.7), no gene assigned.
- 54.613 H2O + 59.98 ATP + 0.001787 NAD + 4.5e-05 NADH + 0.000335 NADPH + 0.000112 NADP + 0.000168 CoA + 0.01128 NH3 + 0.000223 FAD + 0.000223 Pyridoxal phosphate + 0.000223 S-Adenosyl-L-methionine + 0.000279 Acetyl-CoA + 0.2557 L-Glutamate + 0.000223 Heme + 0.003008 Mn2+ + 0.5953 Glycine + 0.003008 Zn2+ + 0.4991 L-Alanine + 0.2091 GTP + 0.3334 L-Lysine + 0.2342 L-Aspartate + 0.000223 GSH + 0.00376 Sulfate + 0.2874 L-Arginine + 0.1298 CTP + 0.2557 L-Glutamine + 0.2097 L-Serine + 0.000223 TPP + 0.003008 Cu2+ + 0.1493 L-Methionine + 0.1401 UTP + 0.004512 Ca2+ + 0.05523 L-Tryptophan + 0.18 L-Phenylalanine + 0.134 L-Tyrosine + 3.1e-05 Malonyl-CoA + 9.8e-05 Succinyl-CoA + 0.08899 L-Cysteine + 0.000223 Tetrahydrofolate + 0.004512 Cl- + 0.4378 L-Leucine + 0.02481 dATP + 0.03327 Putrescine + 0.0921 L-Histidine + 0.000223 5-10-Methylenetetrahydrofolate + 0.2148 L-Proline + 0.2342 L-Asparagine + 0.003008 Co2+ + 0.4119 L-Valine + 0.2465 L-Threonine + 0.000223 10-Formyltetrahydrofolate + 0.000223 Chorismate + 0.000223 Riboflavin + 0.02561 dGTP + 0.007519 Mg + 0.006744 Spermidine + 0.2823 L-Isoleucine + 0.000223 5-Methyltetrahydrofolate + 0.02561 dCTP + 0.02481 TTP + 0.000223 Siroheme + 5.5e-05 Bactoprenyl diphosphate + 0.006767 Fe2+ + 0.006767 fe3 + 0.001345 two linked disacharide tripeptide murein units (uncrosslinked, middle of chain) + 0.000605 two disacharide linked murein units, tripeptide crosslinked tetrapeptide (A2pm->D-ala) (middle of chain) + 0.005381 two linked disacharide tetrapeptide murein units (uncrosslinked, middle of chain) + 0.005448 two disacharide linked murein units, tetrapeptide corsslinked tetrapeptide (A2pm->D-ala) (middle of chain) + 0.000673 three disacharide linked murein units (tetrapeptide crosslinked tetrapeptide (A2pm->D-ala) & tetrapeptide corsslinked tetrapeptide (A2pm->D-ala)) (middle of chain) => 59.81 ADP + 58.8062 Phosphate + 0.7498 PPi + 59.81 H+ + Biomass in the cytosol. Biomass_Bacteria, no gene assigned.
- Phosphate + PPi => H2O + Triphosphate in the cytosol. Triphosphate phosphohydrolase (EC 3.6.1.25, 3.6.1.1), no gene assigned.
- ADP + H+ + Triphosphate => ATP + PPi in the cytosol. ATP:polyphosphate phosphotransferase (EC 2.7.4.1), no gene assigned.
- AMP + H+ + Triphosphate <=> ADP + PPi in the cytosol. adenylate kinase (Inorganic triphosphate) (EC 2.7.4.3), no gene assigned.
- H2O + Adenosine 3-5-bisphosphate => Phosphate + AMP + H+ in the cytosol. Adenosine 3',5'-bisphosphate 3'(2')-phosphohydrolase (EC 3.1.3.7), no gene assigned.
- NH3 + S-Inosyl-L-homocysteine => H2O + S-Adenosyl-homocysteine + H+ in the cytosol. S-Adenosyl-L-homocysteine aminohydrolase (EC 3.5.4.28), no gene assigned.
- S-Adenosyl-L-methionine + Cobalt-precorrin 2 <=> S-Adenosyl-homocysteine + H+ + Cobalt-precorrin 3 in the cytosol. S-adenosyl-L-methionine:cobalt-factor-II C20-methyltransferase (EC 2.1.1.151), no gene assigned.
- 2 S-Adenosyl-L-methionine + UroporphyrinogenIII <=> 2 S-Adenosyl-homocysteine + 4 H+ + Sirohydrochlorin in the cytosol. uroporphyrinogen methyltransferase (EC 2.1.1.107), no gene assigned.
- Fe2+ + Sirohydrochlorin <=> 2 H+ + Siroheme in the cytosol. sirohydrochlorin ferrochelatase, no gene assigned.
- H2O + H+ + 2,3-Diaminopropionate => 2 NH3 + Pyruvate in the cytosol. 2,3-Diaminopropionate ammonia-lyase (EC 4.3.1.15), no gene assigned.
- H2O + Cystathionine <=> NH3 + Pyruvate + Homocysteine in the cytosol. Cystathionine L-homocysteine-lyase (deaminating) (EC 4.4.1.8), no gene assigned.
- TPP + ALCTT <=> Pyruvate + 2-Hydroxyethyl-ThPP in the cytosol. 2-Acetolactate pyruvate-lyase (carboxylating) (EC 2.2.1.6), no gene assigned.
- NADH + Pyruvate + H+ + L-Norvaline => H2O + NAD + (2S)-2-{[1-(R)-Carboxyethyl]amino}pentanoate in the cytosol. (2S)-2-{[1-(R)-carboxyethyl]amino}pentanoate dehydrogenase (NAD+, (EC 1.5.1.28), no gene assigned.
- CoA + Pyruvate + Oxidizedferredoxin => CO2 + Acetyl-CoA + H+ + Reducedferredoxin in the cytosol. rxn05938 (EC 1.2.7.1), no gene assigned.
- Acetyl-CoA + Citrate <=> Acetate + (3S)-Citryl-CoA in the cytosol. Acetyl-CoA:citrate CoA-transferase (EC 2.8.3.10), no gene assigned.
- Acetyl-CoA + Maltose => CoA + Acetyl-maltose in the cytosol. Acetyl-CoA:maltose O-acetyltransferase (EC 2.3.1.79), no gene assigned.
- Acetyl-CoA + beta-D-Galactoside => CoA + 6-Acetyl-beta-D-galactoside in the cytosol. Acyl-CoA:beta-D-galactoside 6-acetyltransferase (EC 2.3.1.18), no gene assigned.
- Acetyl-CoA + Carboxybiotin-carboxyl-carrier protein => Malonyl-CoA + Holo-[carboxylase] in the cytosol. Acetyl-CoA:carbon-dioxide ligase (ADP-forming) (EC 6.4.1.2), no gene assigned.
- ATP + H2CO3 + Holo-[carboxylase] <=> ADP + Phosphate + H+ + Carboxybiotin-carboxyl-carrier protein in the cytosol. biotin-carboxyl-carrier-protein:carbon-dioxide ligase (ADP-forming) (EC 6.3.4.14), no gene assigned.
- Acetyl-CoA + D-Glucose => CoA + 6-Acetyl-D-glucose in the cytosol. D-glucose O-acetyltransferase (EC 2.3.1.79), no gene assigned.
- Acetyl-CoA + Spermidine => CoA + H+ + N8-Acetylspermidine in the cytosol. Spermidine acetyltransferase (N8) (EC 2.3.1.57), no gene assigned.
- 2 Acetyl-CoA + Spermine => 2 CoA + 2 H+ + N1,N12-Diacetylspermine in the cytosol. Spermidine acetyltransferase (spermine) (EC 2.3.1.57), no gene assigned.
- Acetyl-CoA + Phosphinothricin <=> CoA + N-Acetylphinothricin in the cytosol. acetyl-CoA:phosphinothricin N-acetyltransferase (EC 2.3.1.183), no gene assigned.
- 2 L-Glutamate + Oxidizedferredoxin <=> 2-Oxoglutarate + L-Glutamine + 2 H+ + Reducedferredoxin in the cytosol. L-Glutamate:ferredoxin oxidoreductase (transaminating) (EC 1.4.7.1), no gene assigned.
- NADPH + CO2 + 2-Oxoglutarate => NADP + 2 H+ + Oxalosuccinate in the cytosol. Oxalosuccinate:NADP+ oxidoreductase (decarboxylating) (EC 1.1.1.42), no gene assigned.
- CO2 + H+ + Succinyl-CoA + Reducedferredoxin <=> CoA + 2-Oxoglutarate + Oxidizedferredoxin in the cytosol. 2-oxoglutarate synthase (rev) (EC 1.2.7.3), no gene assigned.
- NADH + 2-Oxoglutarate + H+ => NAD + 2-Hydroxyglutarate in the cytosol. rxn11732 (EC 1.1.1.95), no gene assigned.
- 2 Oxidizedferredoxin + H2 => 2 H+ + 2 Reducedferredoxin in the cytosol. Reduced ferredoxin:H+ oxidoreductase (EC 1.12.7.2), no gene assigned.
- NADP + H+ + Reducedferredoxin <=> NADPH + Oxidizedferredoxin in the cytosol. Ferredoxin:NADP+ oxidoreductase (EC 1.18.1.2), no gene assigned.
- CoA + 2-Oxobutyrate + Oxidizedferredoxin <=> CO2 + H+ + Propionyl-CoA + Reducedferredoxin in the cytosol. 2-oxobutanoate:ferredoxin 2-oxidoreductase (CoA-propionylating) (EC 1.2.7.1, 1.2.7.2), no gene assigned.
- CO2 + H+ + S-2-(Indol-3-yl)acetyl-CoA + Reducedferredoxin => CoA + Indolepyruvate + Oxidizedferredoxin in the cytosol. 3-(indol-3-yl)pyruvate:ferredoxin oxidoreductase (EC 1.2.7.8), no gene assigned.
- NADH + Oxidizedferredoxin => NAD + H+ + Reducedferredoxin in the cytosol. Ferredoxin:NAD oxidoreductase (EC 1.18.1.3), no gene assigned.
- Pyruvate + H+ + Protein N-pros-phosphohistidine => Phosphoenolpyruvate + Protein histidine in the cytosol. Phosphoenolpyruvate:protein-L-histidine N-pros-phosphotransferase (EC 2.7.3.9), no gene assigned.
- Phosphoenolpyruvate + CDP => Pyruvate + CTP in the cytosol. CTP:pyruvate O2-phosphotransferase (EC 2.7.1.40), no gene assigned.
- CoA + Pyruvate + FMN + H+ => CO2 + Acetyl-CoA + FMNH2 in the cytosol. PDH2 (EC 1.2.7.1), no gene assigned.
- 5-10-Methylenetetrahydrofolate + dUMP + FMNH2 <=> FMN + Tetrahydrofolate + dTMP in the cytosol. TMDSf (EC 2.1.1.45), no gene assigned.
- NAD + Tetrahydrofolate => NADH + 3 H+ + Folate in the cytosol. 5,6,7,8-Tetrahydrofolate:NAD+ oxidoreductase (EC 1.5.1.3), no gene assigned.
- NADP + Tetrahydrofolate => NADPH + 3 H+ + Folate in the cytosol. 5,6,7,8-Tetrahydrofolate:NADP+ oxidoreductase (EC 1.5.1.3), no gene assigned.
- Tetrahydrofolate + S-aminomethyldihydrolipoamide <=> NH3 + 5-10-Methylenetetrahydrofolate + Dihydrolipoamide in the cytosol. glycine-cleavage system (lipoamide) irreversible, mitochondrial (EC 2.1.2.10), no gene assigned.
- 5-10-Methylenetetrahydrofolate + FADH2 <=> FAD + 5-Methyltetrahydrofolate in the cytosol. 5-Methyltetrahyfrofolate:(acceptor) oxidoreductase (EC 1.5.1.20, 1.7.99.5), no gene assigned.
- NAD + Dihydrolipoamide <=> NADH + H+ + Lipoamide in the cytosol. Dihydrolipoamide:NAD+ oxidoreductase (EC 1.8.1.4), no gene assigned.
- Glycine + H+ + Lipoamide <=> CO2 + S-aminomethyldihydrolipoamide in the cytosol. glycine-cleavage complex (lipoamide), mitochondrial (EC 1.4.4.2), no gene assigned.
- Pyruvate + dCTP <=> Phosphoenolpyruvate + dCDP in the cytosol. rxn90004 (EC 2.7.1.40), no gene assigned.
- UDP + Phosphoenolpyruvate => Pyruvate + UTP in the cytosol. UTP:pyruvate O2-phosphotransferase (EC 2.7.1.40), no gene assigned.
- Pyruvate + TTP <=> Phosphoenolpyruvate + dTDP in the cytosol. rxn90005 (EC 2.7.1.40), no gene assigned.
- Phosphoenolpyruvate + IDP => Pyruvate + ITP in the cytosol. ITP:pyruvate O2-phosphotransferase (EC 2.7.1.40), no gene assigned.
- ITP + D-fructose-6-phosphate => IDP + D-fructose-1,6-bisphosphate in the cytosol. ITP:D-fructose-6-phosphate 1-phosphotransferase (EC 2.7.1.11), no gene assigned.
- ITP + Sedoheptulose7-phosphate => IDP + Sedoheptulose 1,7-bisphosphate in the cytosol. ITP:Sedoheptulose 7-phosphate 1-phosphotransferase (EC 2.7.1.11), no gene assigned.
- UTP + D-fructose-6-phosphate => UDP + D-fructose-1,6-bisphosphate in the cytosol. UTP:D-fructose-6-phosphate 1-phosphotransferase (EC 2.7.1.11), no gene assigned.
- UTP + Sedoheptulose7-phosphate => UDP + Sedoheptulose 1,7-bisphosphate in the cytosol. UTP:Sedoheptulose 7-phosphate 1-phosphotransferase (EC 2.7.1.11), no gene assigned.
- CTP + D-fructose-6-phosphate => CDP + D-fructose-1,6-bisphosphate in the cytosol. CTP:D-fructose-6-phosphate 1-phosphotransferase (EC 2.7.1.11), no gene assigned.
- CTP + Sedoheptulose7-phosphate => CDP + Sedoheptulose 1,7-bisphosphate in the cytosol. CTP:Sedoheptulose 7-phosphate 1-phosphotransferase (EC 2.7.1.11), no gene assigned.
- CTP + N-Acylneuraminate => PPi + CMP-N-acylneuraminate in the cytosol. CTP:N-acylneuraminate cytidylyltransferase (EC 2.7.7.43), no gene assigned.
- CTP + flavodoxin (reduced) <=> H2O + dCTP + flavodoxin (oxidized) in the cytosol. ribonucleoside-triphosphate reductase (CTP) (flavodoxin), no gene assigned.
- NADPH + H+ + flavodoxin (oxidized) <=> NADP + flavodoxin (reduced) in the cytosol. flavodoxin reductase (NADPH) (EC 1.18.1.2), no gene assigned.
- ATP + flavodoxin (reduced) <=> H2O + dATP + flavodoxin (oxidized) in the cytosol. ribonucleoside-triphosphate reductase (ATP) (flavodoxin), no gene assigned.
- H+ + dATP + 3-Phosphoglycerate <=> dADP + 1,3-Bisphospho-D-glycerate in the cytosol. rxn90003 (EC 2.7.2.3), no gene assigned.
- H+ + 3-Phosphoglycerate + dGTP <=> 1,3-Bisphospho-D-glycerate + dGDP in the cytosol. rxn90002 (EC 2.7.2.3), no gene assigned.
- CTP + Mevalonic acid => CDP + 5-phosphomevalonate in the cytosol. mevalonate kinase (ctp) (EC 2.7.1.36), no gene assigned.
- CTP + L-Cysteine + 4-phosphopantothenate => Phosphate + H+ + CDP + (R)-4'-Phosphopantothenoyl-L-cysteine in the cytosol. phosphopantothenate-cysteine ligase (EC 6.3.2.5), no gene assigned.
- 2-Oxobutyrate + 2-Hydroxyethyl-ThPP => TPP + 2-Aceto-2-hydroxybutanoate in the cytosol. (S)-2-Aceto-2-hydroxybutanoate pyruvate-lyase (carboxylating) (EC 2.2.1.6), no gene assigned.
- TPP + D-Xylulose5-phosphate <=> Glyceraldehyde3-phosphate + 2-(1,2-Dihydroxyethyl)-TPP in the cytosol. D-xylulose-5-phosphate:thiamin diphosphate (EC 2.2.1.1, 2.2.1.3), no gene assigned.
- TPP + Sedoheptulose7-phosphate <=> ribose-5-phosphate + 2-(1,2-Dihydroxyethyl)-TPP in the cytosol. D-Sedoheptulose-7-phosphate:thiamin diphosphate (EC 2.2.1.1), no gene assigned.
- H2O + Acetamide => NH3 + Acetate in the cytosol. Acetamide amidohydrolase (EC 3.5.1.4), no gene assigned.
- ATP + D-Fructose => ADP + D-fructose-6-phosphate in the cytosol. ATP:D-fructose 6-phosphotransferase (EC 2.7.1.1, 2.7.1.4), no gene assigned.
- PPi + D-fructose-6-phosphate => Phosphate + H+ + D-fructose-1,6-bisphosphate in the cytosol. Pyrophosphate:D-fructose-6-phosphate 1-phosphotransferase (EC 2.7.1.90), no gene assigned.
- D-glucose-6-phosphate <=> D-fructose-6-phosphate in the cytosol. D-Glucose-6-phosphate ketol-isomerase (EC 5.3.1.9), no gene assigned.
- D-mannose-6-phosphate <=> D-fructose-6-phosphate in the cytosol. D-Mannose-6-phosphate ketol-isomerase (EC 5.3.1.8), no gene assigned.
- NADP + trans-1,2-Dihydrobenzene-1,2-diol => NADPH + H+ + Catechol in the cytosol. trans-1,2-dihydrobenzene-1,2-diol:NADP+ oxidoreductase (EC 1.3.1.20), no gene assigned.
- H2O + Glycerophosphodiester => Alcohol + Glycerol-3-phosphate in the cytosol. Glycerophosphodiester glycerophosphohydrolase (EC 3.1.4.46), no gene assigned.
- Glycerol-3-phosphate + CDP-1,2-didodecanoylglycerol <=> CMP + Phosphatidylglycerophosphate didodecanoyl in the cytosol. Phosphatidylglycerol synthase (n-C12:0) (EC 2.7.8.5), no gene assigned.
- Glycerol-3-phosphate + CDP-1,2-ditetradecanoylglycerol <=> CMP + Phosphatidylglycerophosphate ditetradecanoyl in the cytosol. Phosphatidylglycerol synthase (n-C14:0) (EC 2.7.8.5), no gene assigned.
- Glycerol-3-phosphate + CDP-1,2-ditetradec-7-enoylglycerol <=> CMP + Phosphatidylglycerophosphate ditetradec-7-enoyl in the cytosol. Phosphatidylglycerol synthase (n-C14:1) (EC 2.7.8.5), no gene assigned.
- Glycerol-3-phosphate + CDP-1,2-dihexadecanoylglycerol => CMP + Phosphatidylglycerophosphate dihexadecanoyl in the cytosol. Phosphatidylglycerol synthase (n-C16:0) (EC 2.7.8.5), no gene assigned.
- Glycerol-3-phosphate + CDP-1,2-dihexadec-9-enoylglycerol <=> CMP + Phosphatidylglycerophosphate dihexadec-9-enoyl in the cytosol. Phosphatidylglycerol synthase (n-C16:1) (EC 2.7.8.5), no gene assigned.
- Glycerol-3-phosphate + CDP-1,2-dioctadecanoylglycerol <=> CMP + Phosphatidylglycerophosphate dioctadecanoyl in the cytosol. Phosphatidylglycerol synthase (n-C18:0) (EC 2.7.8.5), no gene assigned.
- Glycerol-3-phosphate + CDP-1,2-dioctadec-11-enoylglycerol <=> CMP + Phosphatidylglycerophosphate dioctadec-11-enoyl in the cytosol. Phosphatidylglycerol synthase (n-C18:1) (EC 2.7.8.5), no gene assigned.
- Glycerol-3-phosphate + CDP-1,2-diisoheptadecanoylglycerol => CMP + Diisoheptadecanoylphosphatidylglycerophosphate in the cytosol. isoheptadecanoyl-CDPdiacylglycerol:sn-glycerol-3-phosphate 3-phosphatidyltransferase (EC 2.7.8.5), no gene assigned.
- Glycerol-3-phosphate + CDP-1,2-dianteisoheptadecanoylglycerol => CMP + Dianteisoheptadecanoylphosphatidylglycerophosphate in the cytosol. anteisoheptadecanoyl-CDPdiacylglycerol:sn-glycerol-3-phosphate 3-phosphatidyltransferase (EC 2.7.8.5), no gene assigned.
- Glycerol-3-phosphate + CDP-1,2-diisotetradecanoylglycerol => CMP + Diisotetradecanoylphosphatidylglycerophosphate in the cytosol. isotetradecanoyl-CDPdiacylglycerol:sn-glycerol-3-phosphate 3-phosphatidyltransferase (EC 2.7.8.5), no gene assigned.
- Glycerol-3-phosphate + CDP-1,2-diisopentadecanoylglycerol => CMP + Diisopentadecanoylphosphatidylglycerophosphate in the cytosol. isopentadecanoyl-CDPdiacylglycerol:sn-glycerol-3-phosphate 3-phosphatidyltransferase (EC 2.7.8.5), no gene assigned.
- Glycerol-3-phosphate + CDP-1,2-dianteisopentadecanoylglycerol => CMP + Dianteisopentadecanoylphosphatidylglycerophosphate in the cytosol. anteisopentadecanoyl-CDPdiacylglycerol:sn-glycerol-3-phosphate 3-phosphatidyltransferase (EC 2.7.8.5), no gene assigned.
- Glycerol-3-phosphate + CDP-1,2-diisohexadecanoylglycerol => CMP + Diisohexadecanoylphosphatidylglycerophosphate in the cytosol. isohexadecanoyl-CDPdiacylglycerol:sn-glycerol-3-phosphate 3-phosphatidyltransferase (EC 2.7.8.5), no gene assigned.
- H2O + Glycerone-phosphate => Phosphate + H+ + Glycerone in the cytosol. Glycerone phosphate phosphohydrolase (alkaline optimum) (EC 3.1.3.1), no gene assigned.
- NADH + Dulcose => NAD + 3 H+ + Galactose in the cytosol. D-Galactose:NAD+ 1-oxidoreductase (EC 1.1.1.21), no gene assigned.
- beta D-Galactose <=> Galactose in the cytosol. aldose-1-epimerase (EC 5.1.3.3), no gene assigned.
- NADPH + Dulcose => NADP + 3 H+ + Galactose in the cytosol. D-Galactose:NADP+ 1-oxidoreductase (EC 1.1.1.21), no gene assigned.
- H2O + sn-glycero-3-Phospho-1-inositol => Glycerol-3-phosphate + L-Inositol in the cytosol. sn-Glycero-3-phospho-1-inositol glycerophosphohydrolase (EC 3.1.4.44, 3.1.4.46), no gene assigned.
- H2O + Arylsulfate => Sulfate + H+ + Phenol in the cytosol. Phenol sulfate sulfohydrolase (EC 3.1.6.1), no gene assigned.
- H2O + S-Ribosylhomocysteine => D-Ribose + Homocysteine in the cytosol. S-(5-deoxy-D-ribos-5-yl)-L-homocysteine homocysteine-lyase (EC 4.4.1.21), no gene assigned.
- H2O + Nebularine <=> D-Ribose + Purine in the cytosol. N-D-ribosylpurine ribohydrolase (EC 3.2.2.1), no gene assigned.
- Citrate <=> Isocitrate in the cytosol. citrate hydro-lyase (EC 4.2.1.3), no gene assigned.
- Putrescine + Carbamoylphosphate => Phosphate + 2 H+ + N-Carbamoylputrescine in the cytosol. Carbamoyl-phosphate:putrescine carbamoyltransferase (EC 2.1.3.6), no gene assigned.
- ATP + CELB => ADP + cellobiose 6-phoshate in the cytosol. ATP:cellobiose 6-phosphotransferase (EC 2.7.1.85), no gene assigned.
- H2O + cellobiose 6-phoshate => D-Glucose + D-glucose-6-phosphate in the cytosol. 6-Phospho-beta-D-glucosyl-(1,4)-D-gluxose glucohydrolase (EC 3.2.1.86), no gene assigned.
- Maltose + Maltohexaose <=> D-Glucose + Maltoheptaose in the cytosol. Amylomaltase (maltohexaose) (EC 2.4.1.25), no gene assigned.
- ATP + D-Glucose => ADP + beta-D-Glucose 6-phosphate in the cytosol. Glucokinase (EC 2.7.1.2), no gene assigned.
- H2O + alpha-Methyl-D-glucoside <=> D-Glucose + Methanol in the cytosol. beta-glucosidase (methyl-alpha-D-glucoside) (EC 3.2.1.21), no gene assigned.
- H2O + beta-Methylglucoside <=> D-Glucose + Methanol in the cytosol. beta-glucosidase (EC 3.2.1.21), no gene assigned.
- H2O + Protein glutamate methyl ester <=> H+ + Methanol + Protein glutamate in the cytosol. Protein-L-glutamate-O4-methyl-ester acylhydrolase (EC 3.1.1.61), no gene assigned.
- S-Adenosyl-L-methionine + Protein glutamate => S-Adenosyl-homocysteine + Protein glutamate methyl ester in the cytosol. S-Adenosyl-L-methionine:protein-L-glutamate O-methyltransferase (EC 2.1.1.80), no gene assigned.
- H2O + Lactose-6-phosphate => Phosphate + H+ + LACT in the cytosol. Lactose 6-phosphate galactohydrolase (EC 3.2.1.23), no gene assigned.
- H2O + LACT => D-Glucose + Galactose in the cytosol. Lactose galactohydrolase (EC 3.2.1.108, 3.2.1.23), no gene assigned.
- NADH + H+ + 2-Butenoate => NAD + Butyrate in the cytosol. butanoate:NAD+ delta2-oxidoreductase (EC 1.3.1.31), no gene assigned.
- H2O + Brachiose => 2 D-Glucose in the cytosol. Isomaltose 6-alpha-D-glucanohydrolase (EC 3.2.1.10), no gene assigned.
- H2O + N-Sulfo-D-glucosamine => Sulfate + GLUM in the cytosol. N-Sulfo-D-glucosamine sulfohydrolase (EC 3.10.1.1), no gene assigned.
- NADH + H+ + 3-Oxo-2-methylpropanoate => NAD + 3-Hydroxyisobutyrate in the cytosol. 3-Hydroxy-2-methylpropanoate:NAD+ oxidoreductase (EC 1.1.1.31, 1.1.1.35), no gene assigned.
- Succinyl-CoA + Meglutol <=> Succinate + HMG-CoA in the cytosol. succinyl-CoA:3-hydroxy-3-methylglutarate CoA-transferase (EC 2.8.3.13), no gene assigned.
- H2O + N-D-Ribosylpyrimidine => H+ + D-Ribose + Pyrimidine in the cytosol. N-D-Ribosylpyrimidine ribohydrolase (EC 3.2.2.8), no gene assigned.
- NADPH + H+ + 5-Dehydroshikimate => NADP + Shikimate in the cytosol. Shikimate:NADP+ 5-oxidoreductase (EC 1.1.1.25), no gene assigned.
- H2O + Allantoin => H+ + Allantoate in the cytosol. Allantoin amidohydrolase (EC 3.5.2.5), no gene assigned.
- 2 H2O + 2 H+ + Allantoate => CO2 + 2 NH3 + Ureidoglycolate in the cytosol. allantoate amidohydrolase (EC 3.5.3.9), no gene assigned.
- NADH + H+ + 2-Oxopropanal => NAD + Lactaldehyde in the cytosol. Lactaldehyde:NAD+ 1-oxidoreductase (EC 1.1.1.21), no gene assigned.
- NADPH + H+ + Lactaldehyde => NADP + 1,2-Propanediol in the cytosol. Propane-1,2-diol:NAD+ 1-oxidoreductase (EC 1.1.1.21), no gene assigned.
- H2O + Oleate => (R)-10-Hydroxystearate in the cytosol. (R)-10-Hydroxystearate 10-hydro-lyase (EC 4.2.1.53), no gene assigned.
- H2O + D-O-Phosphoserine => Phosphate + H+ + D-Serine in the cytosol. D-O-Phosphoserine phosphohydrolase (EC 3.1.3.3), no gene assigned.
- H2O + NAD + 2-Propyn-1-al => NADH + 2 H+ + Propynoate in the cytosol. 2-Propyn-1-al:NAD+ oxidoreductase (EC 1.2.1.3), no gene assigned.
- dTDPglucose <=> dTDP-galactose in the cytosol. dTDPglucose 4-epimerase (EC 5.1.3.2), no gene assigned.
- 2-Oxo-3-hydroxyisovalerate => ALCTT in the cytosol. 2-Acetolactate methylmutase (EC 5.4.99.3, 1.1.1.86), no gene assigned.
- H2O + 3'-Ribonucleotide => Phosphate + H+ + Ribonucleoside in the cytosol. 3'-Ribonucleotide phosphohydrolase (EC 3.1.3.6), no gene assigned.
- (2R,3S)-2,3-Dimethylmalate <=> H2O + Dimethylmaleic acid in the cytosol. (2R,3S)-2,3-dimethylmalate hydro-lyase (dimethylmaleate-forming) (EC 4.2.1.85), no gene assigned.
- H2O + 2',3'-Cyclic nucleotide => Nucleoside 3'-phosphate in the cytosol. Nucleoside-2',3'-cyclic-phosphate 3'-nucleotidohydrolase (EC 3.1.4.16), no gene assigned.
- H2O + Galactosylglycerol => Glycerol + Galactose in the cytosol. Galactosylglycerol galactohydrolase (EC 3.2.1.23), no gene assigned.
- NAD + (S,S)-2,3-Butanediol <=> NADH + H+ + (S)-Acetoin in the cytosol. (S,S)-Butane-2,3-diol:NAD+ oxidoreductase (EC 1.1.1.76), no gene assigned.
- H2O + Digalactosylceramide => Galactose + Cerebroside in the cytosol. Digalactosylceramide galactohydrolase (EC 3.2.1.22), no gene assigned.
- H2O + N-Acetylmuramoyl-Ala <=> L-Alanine + N-Acetyl-D-muramoate in the cytosol. N-Acetylmuramoyl-Ala amidohydrolase (EC 3.5.1.28), no gene assigned.
- H2O + N-Acetylmuramoyl-Ala <=> L-Alanine + N-Acetylmuramate in the cytosol. N-Acetylmuramoyl-Ala amidohydrolase (EC 3.5.1.28), no gene assigned.
- H2O + Globoside => N-Acetyl-D-chondrosamine + Trihexosylceramide in the cytosol. Trihexosylceramide N-acetylhexosaminohydrolase (EC 3.2.1.52), no gene assigned.
- 3-Phospho-D-erythronate <=> H2O + Phosphoenol-4-deoxy-3-tetrulosonate in the cytosol. 3-Phospho-D-erythronate hydro-lyase (EC 4.2.1.11), no gene assigned.
- H2O + Glycodeoxycholate <=> Glycine + Deoxycholate in the cytosol. Glycodeoxycholate amidohydrolase (EC 3.5.1.24), no gene assigned.
- Glycine + H+ + L-Cysteine + D-Xylulose5-phosphate + O-Acetyl-L-homoserine => 3 H2O + CO2 + NH3 + Pyruvate + Acetate + GABA + 4-Methyl-5--2-phosphoethyl-thiazole in the cytosol. thiazole phosphate synthesis (xylulose 5-phosphate), yeast-specific, no gene assigned.
- Phosphate + Glycine + 2 H+ + trdrd => H2O + NH3 + Acetylphosphate + trdox in the cytosol. acetyl-phosphate ammonia:thioredoxin disulfide (EC 1.21.4.2), no gene assigned.
- H2O + Methanamine + Acetylphosphate + trdox <=> Phosphate + 2 H+ + Sarcosine + trdrd in the cytosol. acetyl-phosphate methylamine:thioredoxin disulfide (EC 1.21.4.3), no gene assigned.
- H2S2O3 + O-Acetyl-L-serine + trdrd => Acetate + Sulfite + L-Cysteine + trdox in the cytosol. cysteine synthase (Thiosulfate) (EC 4.2.99.8, 2.5.1.47, 2.5.1.49), no gene assigned.
- H2O + trdox + Peptide-L-methionine <=> trdrd + Peptide-L-methionine (S)-S-oxide in the cytosol. peptide-L-methionine:thioredoxin-disulfide S-oxidoreductase (EC 1.8.4.11), no gene assigned.
- trdrd + Ribonucleoside diphosphate => H2O + 2'-Deoxyribonucleoside diphosphate + trdox in the cytosol. 2'-Deoxyribonucleoside diphosphate:oxidized-thioredoxin (EC 1.17.4.1), no gene assigned.
- H2O + L-Methionine + trdox <=> trdrd + L-Methionine (S)-S-oxide in the cytosol. L-methionine:thioredoxin-disulfide S-oxidoreductase (EC 1.8.4.11, 1.8.4.13), no gene assigned.
- Ribonucleoside triphosphate + trdrd => H2O + 2'-Deoxyribonucleoside triphosphate + trdox in the cytosol. 2'-Deoxyribonucleoside triphosphate:oxydized-thioredoxin (EC 1.17.4.2), no gene assigned.
- H2O + trdox + Peptide-L-methionine <=> trdrd + Peptide-L-methionine (R)-S-oxide in the cytosol. peptide-methionine:thioredoxin-disulfide S-oxidoreductase (EC 1.8.4.12), no gene assigned.
- Phosphate + 2 H+ + BET + trdrd => H2O + Acetylphosphate + (CH3)3N + trdox in the cytosol. acetyl-phosphate trimethylamine:thioredoxin disulfide (EC 1.21.4.4), no gene assigned.
- H2O + Taurodeoxycholate <=> Taurine + Deoxycholate in the cytosol. Taurodeoxycholate amidohydrolase (EC 3.5.1.24), no gene assigned.
- NADPH + H+ + GDP-4-oxo-L-rhamnose => NADP + GDP-L-rhamnose in the cytosol. dTDP-6-deoxy-L-mannose:NADP+ 4-oxidoreductase (EC 1.1.1.133), no gene assigned.
- NAD + 5beta-Cholestane-3alpha,7alpha,26-triol <=> NADH + H+ + 3alpha,7alpha-Dihydroxy-5beta-cholestan-26-al in the cytosol. rxn03282 (EC 1.1.1.1), no gene assigned.
- H2O + NAD + 3alpha,7alpha-Dihydroxy-5beta-cholestan-26-al => NADH + 2 H+ + 3alpha,7alpha-Dihydroxy-5beta-cholestanate in the cytosol. 3alpha,7alpha-Dihydroxy-5beta-cholestan-26-al:NAD+ oxidoreductase (EC 1.2.1.3), no gene assigned.
- CoA + 3alpha,7alpha-Dihydroxy-5beta-24-oxocholestanoyl-CoA => Propionyl-CoA + Chenodeoxyglycocholoyl-CoA in the cytosol. Propanoyl-CoA:acetyl-CoA C-acyltransferase (EC 2.3.1.16), no gene assigned.
- 2 H2O + 4 H+ + Bilirubin-bisglucuronoside => 2 Glucuronate + D-Urobilinogen in the cytosol. Bilirubin beta-diglucuronide glucuronosohydrolase (EC 3.2.1.31), no gene assigned.
- 2 H2O + 6 H+ + Bilirubin-bisglucuronoside + Donor <=> 2 Glucuronate + D-Urobilinogen + Oxidized donor in the cytosol. Bilirubin beta-diglucuronide glucuronosohydrolase (EC 1.-.-.-, 3.2.1.31), no gene assigned.
- UDP-N-acetylglucosamine + N-acetylmuramoyl-L-alanyl-D-glutamyl-L-lysyl-D-alanyl-D-alanine-diphosphoundecaprenol <=> UDP + Undecaprenyl-diphospho-N-acetylmuramoyl-(N-acetylglucosamine)-L-alanyl-D-glutamyl-L-lysyl-D-alanyl-D-alanine in the cytosol. UDP-N-acetylglucosamine-N-acetylmuramyl-(pentapeptide)pyrophosphoryl-undecaprenol N-acetylglucosamine transferase (EC 2.4.1.227), no gene assigned.
- ATP + NH3 + Undecaprenyl-diphospho-N-acetylmuramoyl-(N-acetylglucosamine)-L-alanyl-D-glutamyl-L-lysyl-D-alanyl-D-alanine => ADP + Phosphate + H+ + Undecaprenyl-diphospho-N-acetylmuramoyl-(N-acetylglucosamine)-L-alanyl-D-glutaminyl-L-lysyl-D-alanyl-D-alanine in the cytosol. Undecaprenyl-diphospho-N-acetylmuramoyl-(N-acetylglucosamine)- (EC 6.3.1.2), no gene assigned.
- ATP + NH3 + Undecaprenyl-diphospho-N-acetylmuramoyl--N-acetylglucosamine-L-ala-D-glu-meso-2-6-diaminopimeloyl-D-ala-D-ala => ADP + Phosphate + H+ + Undecaprenyl-diphospho-N-acetylmuramoyl-(N-acetylglucosamine)-L-alanyl-D-glutaminyl-meso-2,6-diaminopimeloyl-D-alanyl-D-alanine in the cytosol. Undecaprenyl-diphospho-N-acetylmuramoyl-(N-acetylglucosamine)- (EC 6.3.1.2), no gene assigned.
- H2O + GA1 => Galactose + GA2 in the cytosol. Gal-beta1->3GalNAc-beta1->4Gal-beta1->4Glc-beta1->1'Cer (EC 3.2.1.23), no gene assigned.
- H2O + GA2 => N-Acetyl-D-chondrosamine + LacCer in the cytosol. beta-D-Galactosyl-1,4-beta-D-glucosylceramide (EC 3.2.1.52), no gene assigned.
- H2O + GQ1 => Neu5Ac + GT1b in the cytosol. Acylneuraminyl hydrolase (EC 3.2.1.18), no gene assigned.
- H2O + GT1b => Neu5Ac + GD1b in the cytosol. rxn03467 (EC 3.2.1.18), no gene assigned.
- trans-3-Chloro-2-propene-1-ol => 2 H+ + 3-Chloroallyl aldehyde in the cytosol. rxn03548 (EC 1.1.1.1), no gene assigned.
- H2O + 3-Chloroallyl aldehyde => 3 H+ + cis-3-Chloroacrylic acid in the cytosol. ADPglucose:sn-glycerol-3-phosphate 2-beta-D-glucosyltransferase (EC 1.2.1.3), no gene assigned.
- cis-3-Chloro-2-propene-1-ol => 2 H+ + 3-Chloroallyl aldehyde in the cytosol. rxn03549 (EC 1.1.1.1), no gene assigned.
- Phosphate + H+ + Lacto-N-biose <=> N-Acetyl-D-glucosamine + D-Galactose 1-phosphate in the cytosol. beta-D-Galactopyranosyl-(13)-N-acetyl-D-hexosamine:phosphate (EC 2.4.1.211), no gene assigned.
- H+ + Methylmalonyl-CoA => CO2 + Propionyl-CoA in the cytosol. Methylmalonyl-CoA carboxy-lyase (EC 4.1.1.9), no gene assigned.
- NADP + (S)-3-Sulfolactate <=> NADPH + H+ + 3-Sulfopyruvate in the cytosol. (R)-2-Hydroxyacid:NADP+ oxidoreductase (EC 1.1.1.272), no gene assigned.
- NADPH + H+ + Dehydroferreirin <=> NADP + Ferreirin in the cytosol. ferreirin:NADP+ oxidoreductase (EC 1.3.1.45), no gene assigned.
- NADH + H+ + L-Sorbose => NAD + L-Iditol in the cytosol. L-iditol:NAD+ 2-oxidoreductase (EC 1.1.1.14), no gene assigned.
- NADPH + H+ + CoA-disulfide => NADP + 2 CoA in the cytosol. CoA:NADP+ oxidoreductase (EC 1.8.1.14), no gene assigned.
- Isopentenyldiphosphate + all trans Decaprenyl diphosphate => PPi + Bactoprenyl diphosphate in the cytosol. di-trans,poly-cis-decaprenyl-diphosphate:isopentenyl-diphosphate (EC 2.5.1.31), no gene assigned.
- Undecaprenyl-diphospho-N-acetylmuramoyl--N-acetylglucosamine-L-ala-D-glu-meso-2-6-diaminopimeloyl-D-ala-D-ala + two linked disacharide pentapeptide murein units (uncrosslinked, middle of chain) <=> Bactoprenyl diphosphate + three linked disacharide pentapeptide murein units (uncrosslinked, middle of chain) in the cytosol. murein polymerizing transglycosylase 2 (three linked units), no gene assigned.
- three linked disacharide pentapeptide murein units (uncrosslinked, middle of chain) <=> 2 D-Alanine + three disacharide linked murein units (pentapeptide crosslinked tetrapeptide (A2pm->D-ala) tetrapeptide corsslinked tetrapeptide (A2pm->D-ala)) (middle of chain) in the cytosol. murein crosslinking transpeptidase 1A:(A2pm->D-ala) (periplasm), no gene assigned.
- H2O + two disacharide linked murein units, pentapeptide crosslinked tetrapeptide (A2pm->D-ala) (middle of chain) <=> D-Alanine + two disacharide linked murein units, tetrapeptide corsslinked tetrapeptide (A2pm->D-ala) (middle of chain) in the cytosol. murein D,D-carboxypeptidase (murein5px4p) (periplasm) (EC 3.4.16.4), no gene assigned.
- H2O + three disacharide linked murein units (pentapeptide crosslinked tetrapeptide (A2pm->D-ala) tetrapeptide corsslinked tetrapeptide (A2pm->D-ala)) (middle of chain) <=> D-Alanine + three disacharide linked murein units (tetrapeptide crosslinked tetrapeptide (A2pm->D-ala) & tetrapeptide corsslinked tetrapeptide (A2pm->D-ala)) (middle of chain) in the cytosol. murein D,D-carboxypeptidase (murein5px4px4p) (periplasm) (EC 3.4.16.4), no gene assigned.
- H2O + two linked disacharide pentapeptide murein units (uncrosslinked, middle of chain) <=> D-Alanine + two linked disacharide pentapeptide and tetrapeptide murein units (uncrosslinked, middle of chain) in the cytosol. murein D,D-carboxypeptidase (murein5p5p) (periplasm) (EC 3.4.16.4), no gene assigned.
- H2O + two linked disacharide pentapeptide and tetrapeptide murein units (uncrosslinked, middle of chain) <=> D-Alanine + two linked disacharide tetrapeptide murein units (uncrosslinked, middle of chain) in the cytosol. murein D,D-carboxypeptidase (murein5p4p) (periplasm) (EC 3.4.16.4), no gene assigned.